Metabolic pathways - Phaeobacter inhibens DSM 17395 (part 6 of 9)
KEGG pathway pga01100
Organism: Phaeobacter inhibens DSM 17395 (Prokaryotes > Bacteria > Alphaproteobacteria > Phaeobacter)
Genes are placed on KEGG's reference pathway by orthology. The organism may not use every step.

Ectoine degradation, ectoine => aspartate (module M00919, partly present)
1) Ectoine <=> N(alpha)-Acetyl-L-2,4-diaminobutyrate. Ectoine + H2O <=> N(alpha)-Acetyl-L-2,4-diaminobutyrate (R09800, EC 3.5.4.44). Catalysed by ectoine hydrolase: PGA1_c07820.
2) N(alpha)-Acetyl-L-2,4-diaminobutyrate <=> L-2,4-Diaminobutanoate. Reaction R09801. No gene is listed for this step.
3) L-2,4-Diaminobutanoate <=> L-Aspartate 4-semialdehyde. L-Glutamate + L-Aspartate 4-semialdehyde <=> 2-Oxoglutarate + L-2,4-Diaminobutanoate (R06977, EC 2.6.1.76). Catalysed by L-2,4-diaminobutyrate transaminase: PGA1_c07810.
4) L-Aspartate 4-semialdehyde <=> L-Aspartate. Reaction R09805. No gene is listed for this step.

UDP-GalNAcA biosynthesis, UDP-GlcNAc => UDP-GalNAcA (module M01036, partly present)
1) UDP-N-acetyl-alpha-D-glucosamine <=> UDP-N-acetyl-2-amino-2-deoxy-D-glucuronate. UDP-N-acetyl-alpha-D-glucosamine + 2 NAD+ + H2O <=> UDP-N-acetyl-2-amino-2-deoxy-D-glucuronate + 2 NADH + 2 H+ (R00421, EC 1.1.1.136). Catalysed by UDP-N-acetyl-D-glucosamine/UDP-N-acetyl-D-galactosamine dehydrogenase: PGA1_262p02300.
2) UDP-N-acetyl-2-amino-2-deoxy-D-glucuronate <=> UDP-N-acetyl-D-galactosaminuronic acid. Reaction R08706. No gene is listed for this step.
3) From the substrate of step 1: UDP-N-acetyl-alpha-D-glucosamine <=> UDP-N-acetyl-D-galactosamine. Reaction R00418. No gene is listed for this step.
4) UDP-N-acetyl-D-galactosamine <=> UDP-N-acetyl-D-galactosaminuronic acid. UDP-N-acetyl-D-galactosamine + 2 NAD+ + H2O <=> UDP-N-acetyl-D-galactosaminuronic acid + 2 NADH + 2 H+ (R06894, EC 1.1.1.-). Catalysed by UDP-N-acetyl-D-glucosamine/UDP-N-acetyl-D-galactosamine dehydrogenase: PGA1_262p02300.

Further reactions
(25R)-3alpha,7alpha,12alpha-Trihydroxy-5beta-cholestan-26-oyl-CoA <=> (25S)-3alpha,7alpha,12alpha-Trihydroxy-5beta-cholestan-26-oyl-CoA (R08734, EC 5.1.99.4). Catalysed by alpha-methylacyl-CoA racemase: PGA1_c29920.
(25R)-3alpha,7alpha-Dihydroxy-5beta-cholestanoyl-CoA <=> (25S)-3alpha,7alpha-Dihydroxy-5beta-cholestanoyl-CoA (R08739, EC 5.1.99.4). Catalysed by alpha-methylacyl-CoA racemase: PGA1_c29920.
Delta7-Avenasterol <=> 5-Dehydroavenasterol. Delta7-Avenasterol + 2 Ferrocytochrome b5 + Oxygen + 2 H+ <=> 5-Dehydroavenasterol + 2 Ferricytochrome b5 + 2 H2O (R07486, EC 1.14.19.20). Catalysed by Delta7-sterol 5-desaturase: PGA1_c26100.
Episterol <=> 5-Dehydroepisterol. Episterol + 2 Ferrocytochrome b5 + Oxygen + 2 H+ <=> 5-Dehydroepisterol + 2 Ferricytochrome b5 + 2 H2O (R07491, EC 1.14.19.20). Catalysed by Delta7-sterol 5-desaturase: PGA1_c26100.
Lathosterol <=> 7-Dehydrocholesterol. Lathosterol + 2 Ferrocytochrome b5 + Oxygen + 2 H+ <=> 7-Dehydrocholesterol + 2 Ferricytochrome b5 + 2 H2O (R07215, EC 1.14.19.20). Catalysed by Delta7-sterol 5-desaturase: PGA1_c26100.
3-Oxo-OPC8-CoA <=> OPC6-CoA. OPC6-CoA + Acetyl-CoA <=> CoA + 3-Oxo-OPC8-CoA (R07891, EC 2.3.1.16). Catalysed by acetyl-CoA acyltransferase: fadA1, fadA3.
3-Oxo-OPC6-CoA <=> OPC4-CoA. OPC4-CoA + Acetyl-CoA <=> CoA + 3-Oxo-OPC6-CoA (R07895, EC 2.3.1.16). Catalysed by acetyl-CoA acyltransferase: fadA1, fadA3.
3-Oxo-OPC4-CoA <=> (+)-7-Isojasmonic acid CoA. (+)-7-Isojasmonic acid CoA + Acetyl-CoA <=> CoA + 3-Oxo-OPC4-CoA (R07899, EC 2.3.1.16). Catalysed by acetyl-CoA acyltransferase: fadA1, fadA3.
Pyruvate <=> Oxaloacetate. ATP + Pyruvate + HCO3- <=> ADP + Orthophosphate + Oxaloacetate (R00344, EC 6.4.1.1). Catalysed by pyruvate carboxylase: pyc (PGA1_c09420).
2-Oxoglutarate <=> L-Glutamate. L-Glutamate + NADP+ + H2O <=> 2-Oxoglutarate + Ammonia + NADPH + H+ (R00248, EC 1.4.1.13, 1.4.1.3). Catalysed by glutamate dehydrogenase (NAD(P)+): gluD (PGA1_c08740); glutamate synthase (NADPH) large chain: gltB (PGA1_c36100); glutamate synthase (NADPH) small chain: gltD (PGA1_c36090).
5'-Methylthioadenosine <=> S-Methyl-5-thio-D-ribose 1-phosphate. 5'-Methylthioadenosine + Orthophosphate <=> Adenine + S-Methyl-5-thio-D-ribose 1-phosphate (R01402, EC 2.4.2.28). Catalysed by 5'-methylthioadenosine phosphorylase: PGA1_c06380; purine-nucleoside/S-methyl-5'-thioadenosine phosphorylase / adenosine deaminase: PGA1_c24750.
S-Methyl-5-thio-D-ribose 1-phosphate <=> S-Methyl-5-thio-D-ribulose 1-phosphate (R04420, EC 5.3.1.23). Catalysed by methylthioribose-1-phosphate isomerase: mtnA (PGA1_c16240).
Geranylgeranyl diphosphate <=> Prephytoene diphosphate. 2 Geranylgeranyl diphosphate <=> Diphosphate + Prephytoene diphosphate (R02065, EC 2.5.1.32). Catalysed by 15-cis-phytoene synthase: PGA1_c16450.
Prephytoene diphosphate <=> 15-cis-Phytoene. Prephytoene diphosphate <=> Diphosphate + 15-cis-Phytoene (R04218, EC 2.5.1.32). Catalysed by 15-cis-phytoene synthase: PGA1_c16450.
Phosphoenolpyruvate <=> Pyruvate. ATP + Pyruvate <=> ADP + Phosphoenolpyruvate (R00200, EC 2.7.1.40). Catalysed by pyruvate kinase: pykA (PGA1_c06970).
5-Methylphenazine-1-carboxylate <=> Pyocyanine. 5-Methylphenazine-1-carboxylate + NADH + Oxygen <=> Pyocyanine + NAD+ + CO2 + H2O (R11346, EC 1.14.13.218). Catalysed by 5-methylphenazine-1-carboxylate 1-monooxygenase: PGA1_c32020.
5-Oxopentanoate <=> Glutarate. 5-Oxopentanoate + NAD+ + H2O <=> Glutarate + NADH + H+ (R02401, EC 1.2.1.20). Catalysed by succinate-semialdehyde dehydrogenase / glutarate-semialdehyde dehydrogenase: gabD, gabD2, gabD4.
Glutarate <=> Glutaryl-CoA. Glutarate + Succinyl-CoA <=> Glutaryl-CoA + Succinate (R13035, EC 2.8.3.-). Catalysed by glutaryl-CoA transferase: PGA1_c27870.
Glutaryl-CoA <=> Crotonoyl-CoA. Glutaryl-CoA + Electron-transferring flavoprotein <=> Crotonoyl-CoA + Reduced electron-transferring flavoprotein + CO2 (R02488, EC 1.3.8.6). Catalysed by glutaryl-CoA dehydrogenase: PGA1_c15710.
L-Pipecolate <=> (S)-2,3,4,5-Tetrahydropyridine-2-carboxylate. (S)-2,3,4,5-Tetrahydropyridine-2-carboxylate <=> L-Pipecolate (R08414). Catalysed by L-pipecolate oxidase: PGA1_262p02210.
N6-(L-1,3-Dicarboxypropyl)-L-lysine <=> L-Lysine. N6-(L-1,3-Dicarboxypropyl)-L-lysine + NAD+ + H2O <=> L-Lysine + 2-Oxoglutarate + NADH + H+ (R00715, EC 1.5.1.7). Catalysed by saccharopine dehydrogenase (NAD+, L-lysine forming): PGA1_c32690.
2-Phosphoglycolate <=> Glycolate. 2-Phosphoglycolate + H2O <=> Glycolate + Orthophosphate (R01334, EC 3.1.3.18). Catalysed by phosphoglycolate phosphatase: PGA1_c01960, PGA1_c08560, PGA1_c10250.
Glycolate + Oxygen <=> Glyoxylate + Hydrogen peroxide (R00475, EC 1.1.3.15). Catalysed by glycolate dehydrogenase FAD-linked subunit: glcD (PGA1_c29720); glycolate dehydrogenase FAD-binding subunit: glcE (PGA1_c29710); glycolate dehydrogenase iron-sulfur subunit: glcF (PGA1_c29700).
Glyoxylate + L-Glutamate <=> 2-Oxoglutarate + Glycine. Glycine + 2-Oxoglutarate <=> Glyoxylate + L-Glutamate (R00372, EC 2.6.1.44). Catalysed by alanine-glyoxylate transaminase / serine-glyoxylate transaminase / serine-pyruvate transaminase: PGA1_c23940.
Glyoxylate <=> Glycine. L-Alanine + Glyoxylate <=> Pyruvate + Glycine (R00369, EC 2.6.1.44). Catalysed by alanine-glyoxylate transaminase / serine-glyoxylate transaminase / serine-pyruvate transaminase: PGA1_c23940.
Hydroxypyruvate <=> D-Glycerate. D-Glycerate + NADP+ <=> Hydroxypyruvate + NADPH + H+ (R01392, EC 1.1.1.79, 1.1.1.81). Catalysed by glyoxylate/hydroxypyruvate reductase: PGA1_c26570.
D-Ribulose 1-phosphate <=> Glycerone phosphate. D-Ribulose 1-phosphate <=> Glycerone phosphate + Glycolaldehyde (R12696, EC 4.1.2.17). Catalysed by L-fuculose-phosphate aldolase: PGA1_c16250.
Demethylmenaquinol <=> Menaquinol. Demethylmenaquinol + S-Adenosyl-L-methionine <=> Menaquinol + S-Adenosyl-L-homocysteine (R09736, EC 2.1.1.163). Catalysed by demethylmenaquinone methyltransferase / 2-methoxy-6-polyprenyl-1,4-benzoquinol methylase: ubiE.
D-Xylulose <=> D-Xylulose 5-phosphate. ATP + D-Xylulose <=> ADP + D-Xylulose 5-phosphate (R01639, EC 2.7.1.17). Catalysed by xylulokinase: xylB (PGA1_c14010).
trans-Cinnamate <=> cis-3-(3-Carboxyethenyl)-3,5-cyclohexadiene-1,2-diol. trans-Cinnamate + Oxygen + NADH + H+ <=> cis-3-(3-Carboxyethenyl)-3,5-cyclohexadiene-1,2-diol + NAD+ (R06783, EC 1.14.12.19). Catalysed by 3-phenylpropionate/trans-cinnamate dioxygenase ferredoxin reductase component: thcD (PGA1_c29270).
trans-3-Hydroxycinnamate <=> trans-2,3-Dihydroxycinnamate. trans-3-Hydroxycinnamate + Oxygen + NADH + H+ <=> trans-2,3-Dihydroxycinnamate + H2O + NAD+ (R06787, EC 1.14.13.127). Catalysed by 3-(3-hydroxy-phenyl)propionate hydroxylase: mhpA (PGA1_c00410).
2-Hydroxy-6-ketononatrienedioate <=> 2-Hydroxy-2,4-pentadienoate. 2-Hydroxy-6-ketononatrienedioate + H2O <=> 2-Hydroxy-2,4-pentadienoate + Fumarate (R06789, EC 3.7.1.14). Catalysed by 2-hydroxy-6-oxonona-2,4-dienedioate hydrolase: PGA1_c33780.
Coproporphyrin III <=> Fe-coproporphyrin III. Fe-coproporphyrin III + 2 H+ <=> Coproporphyrin III + Fe2+ (R11329, EC 4.99.1.9). Catalysed by protoporphyrin/coproporphyrin ferrochelatase: hemH.
Oxaloacetate <=> L-Aspartate. L-Aspartate + 2-Oxoglutarate <=> Oxaloacetate + L-Glutamate (R00355, EC 2.6.1.1). Catalysed by aspartate aminotransferase: aatA; aspartate aminotransferase: tyrB.
Glycine <=> 5-Aminolevulinate. Succinyl-CoA + Glycine <=> 5-Aminolevulinate + CoA + CO2 (R00830, EC 2.3.1.37). Catalysed by 5-aminolevulinate synthase: hemA (PGA1_c20350).
N-Acetyl-L-citrulline <=> L-Citrulline. N-Acetyl-L-citrulline + H2O <=> Acetate + L-Citrulline (R09107, EC 3.5.1.16). Catalysed by acetylornithine deacetylase: argE1, argE2.
Anthraniloyl-CoA <=> 2-Methylquinolin-4-ol. Anthraniloyl-CoA + 2 Malonyl-CoA <=> 2-Methylquinolin-4-ol + 3 CO2 + 3 CoA (R12049, EC 2.3.1.-). Catalysed by acyl carrier protein: PGA1_c13750, PGA1_c15990, acpP (PGA1_c17920).
Indoleglycerol phosphate <=> Indole. Indoleglycerol phosphate <=> Indole + D-Glyceraldehyde 3-phosphate (R02340, EC 4.2.1.20). Catalysed by tryptophan synthase alpha chain: trpA; tryptophan synthase beta chain: trpB.
Acetate <=> Acetyl-CoA. ATP + Acetate + CoA <=> AMP + Diphosphate + Acetyl-CoA (R00235, EC 6.2.1.1). Catalysed by acetyl-CoA synthetase: acsA (PGA1_c10300), acs (PGA1_c12950).
5,10-Methylenetetrahydrofolate <=> 5-Methyltetrahydrofolate. 5-Methyltetrahydrofolate + NAD+ <=> 5,10-Methylenetetrahydrofolate + NADH + H+ (R07168, EC 1.5.1.54). Catalysed by methylenetetrahydrofolate reductase (NADH): metF (PGA1_c11700), PGA1_c16050.
Thiamin monophosphate <=> Thiamine. Thiamin monophosphate + H2O <=> Thiamine + Orthophosphate (R02135, EC 3.1.3.100). Catalysed by ribosome biogenesis GTPase / thiamine phosphate phosphatase: PGA1_c10970.
Thiamine <=> Thiamin diphosphate. ATP + Thiamine <=> AMP + Thiamin diphosphate (R00619, EC 2.7.6.2). Catalysed by thiamine pyrophosphokinase: PGA1_c23790.
L-Tryptophan <=> Tryptamine. L-Tryptophan <=> Tryptamine + CO2 (R00685, EC 4.1.1.105, 4.1.1.28). Catalysed by aromatic-L-amino-acid/L-tryptophan decarboxylase: PGA1_c21340, PGA1_c31390.
2-trans,6-trans-Farnesal <=> Farnesoic acid. 2-trans,6-trans-Farnesal + NAD+ + H2O <=> Farnesoic acid + NADH + H+ (R08146, EC 1.2.1.3). Catalysed by aldehyde dehydrogenase (NAD+): betB, PGA1_262p01380, PGA1_78p00120, PGA1_c32120, PGA1_c32800, PGA1_c33040.
(S)-Malate <=> Glyoxylate. (S)-Malate + CoA <=> Acetyl-CoA + H2O + Glyoxylate (R00472, EC 2.3.3.9). Catalysed by malate synthase: glcB (PGA1_c09900).
5-Hydroxyisourate <=> 5-Hydroxy-2-oxo-4-ureido-2,5-dihydro-1H-imidazole-5-carboxylate. 5-Hydroxyisourate + H2O <=> 5-Hydroxy-2-oxo-4-ureido-2,5-dihydro-1H-imidazole-5-carboxylate (R06601, EC 3.5.2.17). Catalysed by 5-hydroxyisourate hydrolase: PGA1_c05470.
(S)-Allantoin <=> Allantoate. (S)-Allantoin + H2O <=> Allantoate (R02425, EC 3.5.2.5). Catalysed by allantoinase: PGA1_c05480.
Maleic acid <=> Fumarate (R01087, EC 5.2.1.1). Catalysed by maleate isomerase: PGA1_c21150.
L-Threonine <=> 2-Oxobutanoate. L-Threonine <=> 2-Oxobutanoate + Ammonia (R00996, EC 4.3.1.19). Catalysed by threonine dehydratase: PGA1_c04590, ilvA, PGA1_c36290.
7,8-Dihydroneopterin 3'-triphosphate <=> 6-Pyruvoyltetrahydropterin. 7,8-Dihydroneopterin 3'-triphosphate <=> 6-Pyruvoyltetrahydropterin + Triphosphate (R04286, EC 4.2.3.12). Catalysed by 6-pyruvoyltetrahydropterin/6-carboxytetrahydropterin synthase: queD.
L-Tyrosine <=> Tyramine. L-Tyrosine <=> Tyramine + CO2 (R00736, EC 4.1.1.28). Catalysed by aromatic-L-amino-acid/L-tryptophan decarboxylase: PGA1_c21340, PGA1_c31390.
Ammonia <=> L-Glutamine. ATP + L-Glutamate + Ammonia <=> ADP + Orthophosphate + L-Glutamine (R00253, EC 6.3.1.2). Catalysed by glutamine synthetase: PGA1_c05550, puuA1 (PGA1_c11520), puuA2 (PGA1_c11540), glnA (PGA1_c18720), PGA1_c23340, PGA1_c27180.
(2R)-3-Sulfolactate <=> 3-Sulfopyruvate. (2R)-3-Sulfolactate + NAD+ <=> 3-Sulfopyruvate + NADH + H+ (R07136, EC 1.1.1.37). Catalysed by malate dehydrogenase: mdh.
3-Sulfopyruvate <=> Sulfoacetaldehyde. 3-Sulfopyruvate <=> Sulfoacetaldehyde + CO2 (R05774, EC 4.1.1.79). Catalysed by sulfopyruvate decarboxylase subunit alpha: PGA1_c07710; sulfopyruvate decarboxylase subunit beta: PGA1_c07700.
3-Oxopropanoate <=> Acetyl-CoA. 3-Oxopropanoate + CoA + NAD+ <=> Acetyl-CoA + CO2 + NADH + H+ (R00705, EC 1.2.1.18, 1.2.1.27). Catalysed by malonate-semialdehyde dehydrogenase (acetylating) / methylmalonate-semialdehyde dehydrogenase: mmsA (PGA1_c17300).
3-Oxopropanoate <=> Acetyl-CoA. 3-Oxopropanoate + CoA + NADP+ <=> Acetyl-CoA + CO2 + NADPH + H+ (R00706, EC 1.2.1.18). Catalysed by malonate-semialdehyde dehydrogenase (acetylating) / methylmalonate-semialdehyde dehydrogenase: mmsA.
O-Phospho-L-homoserine <=> L-Threonine. O-Phospho-L-homoserine + H2O <=> L-Threonine + Orthophosphate (R01466, EC 4.2.3.1). Catalysed by threonine synthase: thrC (PGA1_c06310).
Reduced FMN <=> FMN. Reduced FMN + NAD+ <=> FMN + NADH + H+ (R05705, EC 1.5.1.42). Catalysed by sulfoquinovose monooxygenase component: PGA1_c12920.
2-Hydroxy-5-carboxymethylmuconate semialdehyde <=> 5-Carboxymethyl-2-hydroxymuconate. 2-Hydroxy-5-carboxymethylmuconate semialdehyde + NAD+ + H2O <=> 5-Carboxymethyl-2-hydroxymuconate + NADH + H+ (R04418, EC 1.2.1.60). Catalysed by 5-carboxymethyl-2-hydroxymuconic-semialdehyde dehydrogenase: hpcC (PGA1_c32220).
5-Carboxymethyl-2-hydroxymuconate <=> 5-Carboxy-2-oxohept-3-enedioate (R04379, EC 5.3.3.10). Catalysed by 5-carboxymethyl-2-hydroxymuconate isomerase: PGA1_c32230.
Trimethylamine <=> 2-(Methylthio)ethanesulfonate. Trimethylamine + Coenzyme M <=> 2-(Methylthio)ethanesulfonate + Dimethylamine (R09124, EC 2.1.1.250). Catalysed by trimethylamine---corrinoid protein Co-methyltransferase: PGA1_c08570, mttB1 (PGA1_c14630), mttB2 (PGA1_c16500), mttB3 (PGA1_c25550).
Acetoacetate <=> (R)-3-Hydroxybutanoate. (R)-3-Hydroxybutanoate + NAD+ <=> Acetoacetate + NADH + H+ (R01361, EC 1.1.1.30). Catalysed by 3-hydroxybutyrate dehydrogenase: bdhA (PGA1_c15020).
3-Aminopropanal <=> beta-Alanine. 3-Aminopropanal + NAD+ + H2O <=> beta-Alanine + NADH + H+ (R00904, EC 1.2.1.3). Catalysed by aldehyde dehydrogenase (NAD+): betB, PGA1_262p01380, PGA1_78p00120, PGA1_c32120, PGA1_c32800, PGA1_c33040.
8-Amino-7-(carboxyamino)nonanoate <=> Dethiobiotin. 8-Amino-7-(carboxyamino)nonanoate + ATP <=> Dethiobiotin + ADP + Orthophosphate (R12934, EC 6.3.3.3). Catalysed by dethiobiotin synthetase: bioD.
CDP-4-dehydro-6-deoxy-D-glucose <=> CDP-4-dehydro-3,6-dideoxy-D-glucose. CDP-4-dehydro-3,6-dideoxy-D-glucose + NAD+ + H2O <=> CDP-4-dehydro-6-deoxy-D-glucose + NADH + H+ (R03391, EC 1.17.1.1). Catalysed by CDP-4-dehydro-6-deoxyglucose reductase, E1: PGA1_c02310.
CDP-4-dehydro-6-deoxy-D-glucose <=> CDP-4-dehydro-3,6-dideoxy-D-glucose. CDP-4-dehydro-3,6-dideoxy-D-glucose + NADP+ + H2O <=> CDP-4-dehydro-6-deoxy-D-glucose + NADPH + H+ (R03392, EC 1.17.1.1). Catalysed by CDP-4-dehydro-6-deoxyglucose reductase, E1: PGA1_c02310.
S,S-Dimethyl-beta-propiothetin <=> Dimethyl sulfide + Acrylic acid (R02574, EC 4.4.1.3). Catalysed by dimethylpropiothetin dethiomethylase: dddP (PGA1_c18750).
1D-myo-Inositol 3-phosphate <=> myo-Inositol. 1D-myo-Inositol 3-phosphate + H2O <=> myo-Inositol + Orthophosphate (R01187, EC 3.1.3.25). Catalysed by myo-inositol-1(or 4)-monophosphatase: suhB1 (PGA1_c11720), suhB2 (PGA1_c33490).
N4-Acetylaminobutanal <=> 4-Acetamidobutanoate. N4-Acetylaminobutanal + NAD+ + H2O <=> 4-Acetamidobutanoate + NADH + H+ (R05050, EC 1.2.1.3). Catalysed by aldehyde dehydrogenase (NAD+): betB, PGA1_262p01380, PGA1_78p00120, PGA1_c32120, PGA1_c32800, PGA1_c33040.
5-Hydroxy-L-tryptophan <=> Serotonin. 5-Hydroxy-L-tryptophan <=> Serotonin + CO2 (R02701, EC 4.1.1.28). Catalysed by aromatic-L-amino-acid/L-tryptophan decarboxylase: PGA1_c21340, PGA1_c31390.
3,4-Dihydroxy-L-phenylalanine <=> Dopamine. 3,4-Dihydroxy-L-phenylalanine <=> Dopamine + CO2 (R02080, EC 4.1.1.28). Catalysed by aromatic-L-amino-acid/L-tryptophan decarboxylase: PGA1_c21340, PGA1_c31390.
Sulfate <=> Adenylyl sulfate. ATP + Sulfate <=> Diphosphate + Adenylyl sulfate (R00529, EC 2.7.7.4). Catalysed by sulfate adenylyltransferase: PGA1_c24800.
3'-Phosphoadenylyl sulfate <=> Sulfite. Thioredoxin + 3'-Phosphoadenylyl sulfate <=> Thioredoxin disulfide + Sulfite + Adenosine 3',5'-bisphosphate (R02021, EC 1.8.4.8). Catalysed by phosphoadenosine phosphosulfate reductase: cysH (PGA1_c20770).
Sulfite <=> Hydrogen sulfide. Hydrogen sulfide + 3 NADP+ + 3 H2O <=> Sulfite + 3 NADPH + 3 H+ (R00858, EC 1.8.1.2). Catalysed by sulfite reductase (NADPH) hemoprotein beta-component: PGA1_c20760.
D-Galactose <=> alpha-D-Galactose (R10619, EC 5.1.3.3). Catalysed by aldose 1-epimerase: PGA1_262p00390.
2-Oxo-2,3-dihydrofuran-5-acetate <=> 3-Oxoadipate. 2-Oxo-2,3-dihydrofuran-5-acetate + H2O <=> 3-Oxoadipate (R02991, EC 3.1.1.24). Catalysed by 3-oxoadipate enol-lactonase: PGA1_c04570.
sn-Glycerol 3-phosphate <=> 1-Acyl-sn-glycerol 3-phosphate. sn-Glycerol 3-phosphate + Acyl-CoA <=> 1-Acyl-sn-glycerol 3-phosphate + CoA (R00851, EC 2.3.1.15). Catalysed by glycerol-3-phosphate O-acyltransferase: PGA1_c03860.
1-Acyl-sn-glycerol 3-phosphate <=> Phosphatidate. Phosphatidate + CoA <=> 1-Acyl-sn-glycerol 3-phosphate + Acyl-CoA (R02241, EC 2.3.1.51). Catalysed by 1-acyl-sn-glycerol-3-phosphate acyltransferase: PGA1_c03520.
(S)-1-Pyrroline-5-carboxylate <=> L-Proline. L-Proline + NAD+ <=> (S)-1-Pyrroline-5-carboxylate + NADH + H+ (R01248, EC 1.5.1.2). Catalysed by pyrroline-5-carboxylate reductase: proC.
Prephenate <=> 3-(4-Hydroxyphenyl)pyruvate. Prephenate + NAD+ <=> 3-(4-Hydroxyphenyl)pyruvate + CO2 + NADH + H+ (R01728, EC 1.3.1.12). Catalysed by cyclohexadieny/prephenate dehydrogenase: tyrC (PGA1_c25230); prephenate dehydrogenase: PGA1_c06690.
L-Arogenate <=> L-Tyrosine. L-Arogenate + NAD+ <=> L-Tyrosine + CO2 + NADH + H+ (R00732, EC 1.3.1.43). Catalysed by cyclohexadieny/prephenate dehydrogenase: tyrC.
L-Ornithine <=> D-Ornithine (R00672, EC 5.1.1.12). Catalysed by ornithine racemase: PGA1_c17610.
L-Arogenate <=> L-Phenylalanine. L-Arogenate <=> L-Phenylalanine + H2O + CO2 (R00691, EC 4.2.1.51). Catalysed by prephenate dehydratase: PGA1_c30200.
UDP-glucuronate <=> UDP-D-xylose. UDP-glucuronate <=> UDP-D-xylose + CO2 (R01384, EC 4.1.1.35). Catalysed by UDP-glucuronate decarboxylase: PGA1_c28540.
6-Dehydro-D-glucose <=> D-Glucose. D-Glucose + NADP+ <=> 6-Dehydro-D-glucose + NADPH + H+ (R12997, EC 1.1.1.432). Catalysed by 6-dehydroglucose reductase: PGA1_c13100.
D-Glucose 1-phosphate <=> D-Glucose 6-phosphate (R08639, EC 5.4.2.2). Catalysed by phosphomannomutase / phosphoglucomutase: algC.
D-Arginine <=> 5-Guanidino-2-oxopentanoate. D-Arginine + Acceptor + H2O <=> 5-Guanidino-2-oxopentanoate + Ammonia + Reduced acceptor (R11018, EC 1.4.99.6). Catalysed by D-arginine dehydrogenase: PGA1_c28200.
Hexadecanoic acid <=> Palmitoyl-CoA. ATP + Hexadecanoic acid + CoA <=> AMP + Palmitoyl-CoA + Diphosphate (R01280, EC 6.2.1.3). Catalysed by long-chain-fatty-acid---CoA ligase: PGA1_c02630, PGA1_c04160, fadD2 (PGA1_c25300), PGA1_c32630.
Ubiquinone + NADH + H+ => Ubiquinol + NAD+. Ubiquinone + NADH + H+ + 4 H+ <=> Ubiquinol + NAD+ + 4 H+ (R11945, EC 7.1.1.2). Catalysed by NADH-quinone oxidoreductase subunit A: nuoA (PGA1_c10370); NADH-quinone oxidoreductase subunit B: nuoB (PGA1_c10380); NADH-quinone oxidoreductase subunit C: nuoC (PGA1_c10390); NADH-quinone oxidoreductase subunit D: nuoD (PGA1_c10400); NADH-quinone oxidoreductase subunit E: nqo2 (PGA1_c10410); NADH-quinone oxidoreductase subunit F: nuoF (PGA1_c10430); NADH-quinone oxidoreductase subunit G: nuoG (PGA1_c10460); NADH-quinone oxidoreductase subunit H: nuoH (PGA1_c10480); NADH-quinone oxidoreductase subunit I: nuoI (PGA1_c10490); NADH-quinone oxidoreductase subunit J: nuoJ (PGA1_c10510); NADH-quinone oxidoreductase subunit K: nuoK (PGA1_c10520); NADH-quinone oxidoreductase subunit L: nuoL (PGA1_c10530); NADH-quinone oxidoreductase subunit M: nuoM (PGA1_c10540); NADH-quinone oxidoreductase subunit N: nuoN (PGA1_c10550).
D-Ribose 5-phosphate <=> 5-Phospho-alpha-D-ribose 1-diphosphate. ATP + D-Ribose 5-phosphate <=> AMP + 5-Phospho-alpha-D-ribose 1-diphosphate (R01049, EC 2.7.6.1). Catalysed by ribose-phosphate pyrophosphokinase: prs (PGA1_c25050).
Thiosulfate <=> Sulfate. Thiosulfate + 5 H2O + 8 Ferricytochrome c <=> 2 Sulfate + 8 Ferrocytochrome c + 10 H+ (R10151). Catalysed by L-cysteine S-thiosulfotransferase: soxA2 (PGA1_c12450); L-cysteine S-thiosulfotransferase: soxX (PGA1_c12420); S-sulfosulfanyl-L-cysteine sulfohydrolase: soxB2 (PGA1_c12460); sulfane dehydrogenase subunit SoxC: soxC (PGA1_c12470); sulfur-oxidizing protein SoxY: soxY (PGA1_c12430); sulfur-oxidizing protein SoxZ: soxZ (PGA1_c12440); S-disulfanyl-L-cysteine oxidoreductase SoxD: soxD2 (PGA1_c12480).
2-Oxoadipate <=> Glutaryl-CoA. 2-Oxoadipate + CoA + NAD+ <=> Glutaryl-CoA + CO2 + NADH + H+ (R01933, EC 1.2.1.-). Catalysed by dihydrolipoyl dehydrogenase: lpdA, lpd2, lpdA2, lpdA3; 2-oxoglutarate dehydrogenase E2 component (dihydrolipoamide succinyltransferase): sucB.
Malonyl-[acyl-carrier protein] + Hexadecanoyl-[acp] <=> 3-Oxostearoyl-[acp]. Hexadecanoyl-[acp] + Malonyl-[acyl-carrier protein] <=> 3-Oxostearoyl-[acp] + Acyl-carrier protein + CO2 (R07762, EC 2.3.1.179, 2.3.1.41). Catalysed by 3-oxoacyl-[acyl-carrier-protein] synthase I: fabB; 3-oxoacyl-[acyl-carrier-protein] synthase II: fabF2.
3-Oxostearoyl-[acp] <=> (3R)-3-Hydroxyoctadecanoyl-[acyl-carrier protein]. 3-Oxostearoyl-[acp] + NADPH + H+ <=> (3R)-3-Hydroxyoctadecanoyl-[acyl-carrier protein] + NADP+ (R07763, EC 1.1.1.100). Catalysed by 3-oxoacyl-[acyl-carrier protein] reductase: PGA1_c10650, fabG, PGA1_c31980.
(3R)-3-Hydroxyoctadecanoyl-[acyl-carrier protein] <=> (2E)-Octadecenoyl-[acp]. (3R)-3-Hydroxyoctadecanoyl-[acyl-carrier protein] <=> (2E)-Octadecenoyl-[acp] + H2O (R07764, EC 2.3.1.-, 4.2.1.-). Catalysed by 3-hydroxyacyl-[acyl-carrier-protein] dehydratase: fabZ.
(2E)-Octadecenoyl-[acp] <=> Octadecanoyl-[acyl-carrier protein]. (2E)-Octadecenoyl-[acp] + NADH + H+ <=> Octadecanoyl-[acyl-carrier protein] + NAD+ (R07765, EC 1.3.1.9). Catalysed by enoyl-[acyl-carrier protein] reductase I: fabI1, fabI2.
Retinol <=> Retinal. Retinol + NAD+ <=> Retinal + NADH + H+ (R02124, EC 1.1.1.1). Catalysed by S-(hydroxymethyl)glutathione dehydrogenase / alcohol dehydrogenase: frmA (PGA1_c02510).
CoA <=> Acyl-carrier protein. CoA + Apo-[acyl-carrier protein] <=> Adenosine 3',5'-bisphosphate + Acyl-carrier protein (R01625, EC 2.7.8.7, 2.7.8.-). Catalysed by holo-[acyl-carrier protein] synthase: acpS (PGA1_c01040); 4'-phosphopantetheinyl transferase: PGA1_c13820.
Pantetheine 4'-phosphate <=> Dephospho-CoA. Dephospho-CoA + H2O <=> Pantetheine 4'-phosphate + AMP (R03036, EC 3.6.1.9). Catalysed by nucleoside triphosphate diphosphatase: mazG (PGA1_c19950).
Acetoacetyl-CoA <=> Acetoacetate. Succinyl-CoA + Acetoacetate <=> Succinate + Acetoacetyl-CoA (R00410, EC 2.8.3.5). Catalysed by 3-oxoacid CoA-transferase subunit A: scoA (PGA1_c06210); 3-oxoacid CoA-transferase subunit B: scoB (PGA1_c06200).
Acetoacetyl-CoA <=> (S)-3-Hydroxybutanoyl-CoA. (S)-3-Hydroxybutanoyl-CoA + NADP+ <=> Acetoacetyl-CoA + NADPH + H+ (R01976, EC 1.1.1.157). Catalysed by 3-hydroxybutyryl-CoA dehydrogenase: PGA1_c01220.
(S)-3-Hydroxybutanoyl-CoA <=> (R)-3-Hydroxybutanoyl-CoA (R03276, EC 5.1.2.3). Catalysed by 3-hydroxyacyl-CoA dehydrogenase / enoyl-CoA hydratase / 3-hydroxybutyryl-CoA epimerase: fadJ.
(R)-3-Hydroxybutanoyl-CoA <=> Poly-beta-hydroxybutyrate. n (R)-3-Hydroxybutanoyl-CoA <=> Poly-beta-hydroxybutyrate + n CoA (R04254, EC 2.3.1.304). Catalysed by poly[(R)-3-hydroxyalkanoate] polymerase subunit PhaC: phaC (PGA1_c20930).
Poly-beta-hydroxybutyrate <=> (R)-3-((R)-3-Hydroxybutanoyloxy)butanoate. Poly-beta-hydroxybutyrate + H2O <=> Poly[(R)-3-hydroxybutanoate]x + (R)-3-((R)-3-Hydroxybutanoyloxy)butanoate (R05118, EC 3.1.1.75). Catalysed by poly(3-hydroxybutyrate) depolymerase: phaZ (PGA1_c20940).
Episterol <=> 5,7,24(28)-Ergostatrienol. Episterol + 2 Ferrocytochrome b5 + Oxygen + 2 H+ <=> 5,7,24(28)-Ergostatrienol + 2 Ferricytochrome b5 + 2 H2O (R07505). Catalysed by Delta7-sterol 5-desaturase: PGA1_c26100.
Propanoyl-CoA <=> Propanoyl phosphate. Propanoyl-CoA + Orthophosphate <=> Propanoyl phosphate + CoA (R00921, EC 2.3.1.8). Catalysed by phosphate acetyltransferase: PGA1_c28850.
Methylmalonate <=> (R)-Methylmalonyl-CoA. Methylmalonate + CoA + ATP <=> (R)-Methylmalonyl-CoA + AMP + Diphosphate (R03383, EC 6.2.1.-). Catalysed by malonyl-CoA/methylmalonyl-CoA synthetase: lcfB2 (PGA1_c34070).
Propanoyl-CoA <=> 2-Methylacetoacetyl-CoA. Propanoyl-CoA + Acetyl-CoA <=> CoA + 2-Methylacetoacetyl-CoA (R00927, EC 2.3.1.16). Catalysed by acetyl-CoA acyltransferase: fadA1, fadA3.
L-Glutamate <=> L-Glutamine. L-Glutamine + H2O <=> L-Glutamate + Ammonia (R00256, EC 3.5.1.2, 6.3.5.5). Catalysed by glutaminase: glsA (PGA1_c09550); carbamoyl-phosphate synthase large subunit: carB; carbamoyl-phosphate synthase small subunit: carA; phosphoribosylformylglycinamidine synthase subunit PurQ / glutaminase: purQ.
L-Glutamate <=> D-Glutamate (R00260, EC 5.1.1.3). Catalysed by glutamate racemase: PGA1_c17060.
2-Oxoglutarate <=> L-Glutamate. 2 L-Glutamate + NADP+ <=> L-Glutamine + 2-Oxoglutarate + NADPH + H+ (R00114, EC 1.4.1.13). Catalysed by glutamate synthase (NADPH) large chain: gltB; glutamate synthase (NADPH) small chain: gltD.
L-Glutamate <=> (S)-1-Pyrroline-5-carboxylate. (S)-1-Pyrroline-5-carboxylate + NAD+ + 2 H2O <=> L-Glutamate + NADH + H+ (R00707, EC 1.2.1.88). Catalysed by RHH-type transcriptional regulator, proline utilization regulon repressor / proline dehydrogenase / delta 1-pyrroline-5-carboxylate dehydrogenase: putA.
2-Oxoglutarate <=> L-Glutamate. L-Glutamate + NAD+ + H2O <=> 2-Oxoglutarate + Ammonia + NADH + H+ (R00243, EC 1.4.1.3). Catalysed by glutamate dehydrogenase (NAD(P)+): gluD.
Glyoxylate <=> Glycolate. Glycolate + NADP+ <=> Glyoxylate + NADPH + H+ (R00465, EC 1.1.1.79). Catalysed by glyoxylate/hydroxypyruvate reductase: PGA1_c26570.
(4R)-4-Hydroxy-2-oxoglutarate <=> L-erythro-4-Hydroxyglutamate. L-erythro-4-Hydroxyglutamate + 2-Oxoglutarate <=> (4R)-4-Hydroxy-2-oxoglutarate + L-Glutamate (R05052, EC 2.6.1.1). Catalysed by aspartate aminotransferase: aatA; aspartate aminotransferase: tyrB.
L-erythro-4-Hydroxyglutamate <=> L-1-Pyrroline-3-hydroxy-5-carboxylate. L-1-Pyrroline-3-hydroxy-5-carboxylate + NAD+ + 2 H2O <=> L-erythro-4-Hydroxyglutamate + NADH + H+ (R04444, EC 1.2.1.88). Catalysed by RHH-type transcriptional regulator, proline utilization regulon repressor / proline dehydrogenase / delta 1-pyrroline-5-carboxylate dehydrogenase: putA.
L-erythro-4-Hydroxyglutamate <=> L-1-Pyrroline-3-hydroxy-5-carboxylate. L-1-Pyrroline-3-hydroxy-5-carboxylate + NADP+ + 2 H2O <=> L-erythro-4-Hydroxyglutamate + NADPH + H+ (R04445, EC 1.2.1.88). Catalysed by RHH-type transcriptional regulator, proline utilization regulon repressor / proline dehydrogenase / delta 1-pyrroline-5-carboxylate dehydrogenase: putA.
